A KEGG organism pathway
Organism: Yersinia pseudotuberculosis IP 32953 (serotype I) (Prokaryotes > Bacteria > Enterobacteria > Yersinia)
Derived from the reference map by orthology, which does not show that the pathway is active here.

## Reaction sequence 1
1) L-Aspartate => Iminoaspartate. L-Aspartate + Oxygen <=> Iminoaspartate + Hydrogen peroxide (R00481, EC 1.4.3.16). Catalysed by L-aspartate oxidase: nadB (YPTB2898).
2) Iminoaspartate => Quinolinate. Quinolinate + 2 H2O + Orthophosphate <=> Iminoaspartate + Glycerone phosphate (R04292, EC 2.5.1.72). Catalysed by quinolinate synthase: nadA (YPTB1162).
3) Quinolinate => Nicotinate D-ribonucleotide. Nicotinate D-ribonucleotide + Diphosphate + CO2 <=> Quinolinate + 5-Phospho-alpha-D-ribose 1-diphosphate (R03348, EC 2.4.2.19). Catalysed by nicotinate-nucleotide pyrophosphorylase (carboxylating): nadC (YPTB0708).
4) Nicotinate D-ribonucleotide <=> Deamino-NAD+. ATP + Nicotinate D-ribonucleotide <=> Diphosphate + Deamino-NAD+ (R03005, EC 2.7.7.1, 2.7.7.18). Catalysed by nicotinate-nucleotide adenylyltransferase: nadD (YPTB1100); HTH-type transcriptional regulator, transcriptional repressor of NAD biosynthesis genes: nadR (YPTB0588).
5) Deamino-NAD+ => NAD+. ATP + Deamino-NAD+ + L-Glutamine + H2O <=> AMP + Diphosphate + NAD+ + L-Glutamate (R00257, EC 6.3.5.1). Catalysed by NAD+ synthase (glutamine-hydrolysing): nadE (YPTB2873).

## Further reactions
* Succinate semialdehyde => Succinate. Succinate semialdehyde + NAD+ + H2O <=> Succinate + NADH + H+ (R00713, EC 1.2.1.16). Catalysed by succinate-semialdehyde dehydrogenase / glutarate-semialdehyde dehydrogenase: YPTB1322, YPTB3545.
* Succinate semialdehyde => Succinate. Succinate semialdehyde + NADP+ + H2O <=> Succinate + NADPH + H+ (R00714, EC 1.2.1.16, 1.2.1.79). Catalysed by succinate-semialdehyde dehydrogenase / glutarate-semialdehyde dehydrogenase: YPTB1322, YPTB3545.
* Nicotinate D-ribonucleotide <=> Nicotinate. Nicotinate D-ribonucleotide + Diphosphate + ADP + Orthophosphate <=> Nicotinate + 5-Phospho-alpha-D-ribose 1-diphosphate + ATP + H2O + H+ (R01724, EC 6.3.4.21). Catalysed by nicotinate phosphoribosyltransferase: pncB (YPTB1437).
* Nicotinate D-ribonucleotide => Nicotinate D-ribonucleoside. Nicotinate D-ribonucleotide + H2O <=> Nicotinate D-ribonucleoside + Orthophosphate (R03346, EC 3.1.3.5). Catalysed by 5'-nucleotidase: nagD (YPTB1116); 5'/3'-nucleotidase: surE (YPTB0773).
* Nicotinate D-ribonucleoside <=> Nicotinate. Nicotinate D-ribonucleoside + Orthophosphate <=> Nicotinate + alpha-D-Ribose 1-phosphate + H+ (R02295, EC 2.4.2.1). Catalysed by purine-nucleoside phosphorylase: xapA (YPTB1201); purine-nucleoside phosphorylase: deoD (YPTB0584).
* Deamino-NAD+ => Nicotinate D-ribonucleotide. Deamino-NAD+ + H2O <=> AMP + Nicotinate D-ribonucleotide (R03004, EC 3.6.1.22, 3.6.1.9). Catalysed by NAD+ diphosphatase: YPTB0292; nucleoside triphosphate diphosphatase: mazG (YPTB0753).
* NAD+ => Nicotinamide. NAD+ + H2O <=> Nicotinamide + ADP-ribose (R00102, EC 3.2.2.5). Catalysed by NAD(P)(+) glycohydrolase toxin Tse6: YPTB3795.
* Nicotinamide => Nicotinate. Nicotinamide + H2O <=> Nicotinate + Ammonia (R01268, EC 3.5.1.19). Catalysed by nicotinamidase/pyrazinamidase: pncA (YPTB2086).
* NAD+ => Nicotinamide D-ribonucleotide. NAD+ + H2O <=> AMP + Nicotinamide D-ribonucleotide (R00103, EC 3.6.1.22, 3.6.1.9). Catalysed by NAD+ diphosphatase: YPTB0292; nucleoside triphosphate diphosphatase: mazG.
* Nicotinamide D-ribonucleotide <=> NAD+. ATP + Nicotinamide D-ribonucleotide <=> Diphosphate + NAD+ (R00137, EC 2.7.7.1, 2.7.7.18). Catalysed by nicotinate-nucleotide adenylyltransferase: nadD; HTH-type transcriptional regulator, transcriptional repressor of NAD biosynthesis genes: nadR.
* NAD+ => NADP+. ATP + NAD+ <=> ADP + NADP+ (R00104, EC 2.7.1.23). Catalysed by NAD+ kinase: YPTB1140.
* NAD+ <=> NADP+. NADPH + NAD+ <=> NADP+ + NADH (R00112, EC 1.6.1.1). Catalysed by NAD(P) transhydrogenase: sthA (YPTB0121).
* NAD+ => Nicotinamide. NAD+ + Histone N6-acetyl-L-lysine + H2O <=> Nicotinamide + Histone-L-lysine + O-Acetyl-ADP-ribose + H+ (R10633, EC 2.3.1.286). Catalysed by NAD-dependent protein deacetylase/lipoamidase: cobB (YPTB2438).
* NAD+ => Nicotinamide. NAD+ + Protein N6-acetyl-L-lysine + H2O <=> Nicotinamide + Protein lysine + O-Acetyl-ADP-ribose + H+ (R10634, EC 2.3.1.286). Catalysed by NAD-dependent protein deacetylase/lipoamidase: cobB.
* NAD+ <=> NADP+. NADPH + NAD+ + H+ <=> NADP+ + NADH + H+ (R13176, EC 7.1.1.1). Catalysed by proton-translocating NAD(P)+ transhydrogenase subunit alpha: pntA (YPTB2225); proton-translocating NAD(P)+ transhydrogenase subunit beta: pntB (YPTB2224).
* Nicotinamide D-ribonucleotide => Nicotinate D-ribonucleotide. Nicotinamide D-ribonucleotide + H2O <=> Nicotinate D-ribonucleotide + Ammonia (R02322, EC 3.5.1.42). Catalysed by nicotinamide-nucleotide amidase: ygaD (YPTB0822).
* Nicotinamide D-ribonucleotide => Nicotinamide-beta-riboside. Nicotinamide D-ribonucleotide + H2O <=> Nicotinamide-beta-riboside + Orthophosphate (R02323, EC 3.1.3.5). Catalysed by 5'-nucleotidase: nagD; 5'/3'-nucleotidase: surE.
* Nicotinamide-beta-riboside <=> Nicotinamide. Nicotinamide-beta-riboside + Orthophosphate <=> Nicotinamide + alpha-D-Ribose 1-phosphate (R02294, EC 2.4.2.1). Catalysed by purine-nucleoside phosphorylase: xapA; purine-nucleoside phosphorylase: deoD.
* Nicotinamide-beta-riboside => Nicotinamide D-ribonucleotide. ATP + Nicotinamide-beta-riboside <=> ADP + Nicotinamide D-ribonucleotide (R02324, EC 2.7.1.22). Catalysed by HTH-type transcriptional regulator, transcriptional repressor of NAD biosynthesis genes: nadR.

## Compounds on the reference map, across all species
NAD+; NADP+; Pyruvate; Succinate; L-Aspartate; Glycerone phosphate; Fumarate; Nicotinamide; Propanoate; Succinate semialdehyde; Nicotinate; 4-Aminobutanoate; Nicotinamide D-ribonucleotide; Nicotine; Deamino-NAD+; 2,3-Dimethylmaleate; 6-Hydroxynicotinate; (S)-6-Hydroxynicotine; 2,5-Dihydroxypyridine; Nicotinate D-ribonucleotide; 6-Hydroxypseudooxynicotine; Maleic acid; Maleamate; Methylitaconate; 1-Methylnicotinamide; 2-Methyleneglutarate; (R)-6-Hydroxynicotine; 2,6-Dihydroxypyridine; Nicotinamide-beta-riboside; 2,3,6-Trihydroxypyridine; (2R,3S)-2,3-Dimethylmalate; Quinolinate; 6-Oxo-1,4,5,6-tetrahydronicotinate; Nicotinurate; Iminoaspartate; Nicotinate D-ribonucleoside; N1-Methyl-2-pyridone-5-carboxamide; N1-Methyl-4-pyridone-5-carboxamide; 1-Methylpyrrolinium; 2,6-Dihydroxynicotinate; 2,6-Dihydroxypseudooxynicotine; 4-Methylaminobutyrate; 2,6-Dihydroxy-N-methylmyosmine; Blue pigment; 2-Formylglutarate; (R)-Nicotine; (S)-2-(Hydroxymethyl)glutarate; N-Formylmaleamic acid; 4-Oxo-1-(3-pyridyl)-1-butanone; 3-Succinoylpyridine; 6-Hydroxy-3-succinoylpyridine; Pseudooxynicotine; 3,3'-Bipyridine-2,2',5,5',6,6'-hexol; 5-(N-Methyl-4,5-dihydro-1H-pyrrol-2-yl)pyridin-2-ol; N-Methylmyosmine

Name of this pathway: Nicotinate and nicotinamide metabolism - Yersinia pseudotuberculosis IP 32953 (serotype I)
KEGG pathway yps00760
Class: Metabolism > Metabolism of cofactors and vitamins

## Modules complete in this genome
* NAD biosynthesis, aspartate => quinolinate => NAD (M00115)

## Related pathways
* Citrate cycle (TCA cycle); Alanine, aspartate and glutamate metabolism; Tryptophan metabolism; Pyruvate metabolism; C5-Branched dibasic acid metabolism
